D-Alanine metabolism in Streptomyces albus J1074
Subsystem of KEGG-3 (Salb-GEM), a genome-scale metabolic model of Streptomyces albus J1074. It holds 4 reactions and 11 genes.

1. alanine racemase, EC 5.1.1.1
   L-Alanine <=> D-Alanine  (system)
   Genes: WP_015507729.1
   Note: Included by getKEGGModelFromOrganism (using HMMs)

2. D-Alanine:2-oxoglutarate aminotransferase, EC 2.6.1.21
   2-Oxoglutarate + D-Alanine <=> Pyruvate + D-Glutamate  (system)
   Genes: WP_003947083.1 or WP_003947935.1
   Note: Included by getKEGGModelFromOrganism (using HMMs)

3. D-alanine:D-alanine ligase (ADP-forming), EC 6.3.2.4
   ATP + 2 D-Alanine <=> ADP + Orthophosphate + D-Alanyl-D-alanine  (system)
   Genes: WP_003951090.1
   Note: Included by getKEGGModelFromOrganism (using HMMs)

4. D-Alanine:poly(ribitol phosphate) ligase (AMP-forming), EC 6.1.1.13
   ATP + D-Alanine + Poly(ribitol phosphate) => Diphosphate + AMP + O-D-Alanyl-poly(ribitol phosphate)  (system)
   Genes: WP_015507662.1 or WP_106432096.1 or WP_041826607.1 or WP_015507663.1 or WP_003951361.1 or WP_015507581.1 or WP_015507661.1
   Note: Included by getKEGGModelFromOrganism (using HMMs)

Genes: WP_015507729.1, WP_003947083.1, WP_003947935.1, WP_003951090.1, WP_015507662.1, WP_106432096.1, WP_041826607.1, WP_015507663.1, WP_003951361.1, WP_015507581.1, WP_015507661.1